One subsystem of AGORA2 Bacillus megaterium QM B1551, a genome-scale metabolic model of Bacillus megaterium QM B1551, version 2.01: 7 reactions and 10 genes.

- Acetyl-CoA + L-glutamate => N-acetyl-L-glutamate(2-) + CoA + H+ in the cytosol. N-acetylglutamate synthase (EC 2.3.1.1), encoded by BMQ_RS03335.
- N(2)-acetyl-L-ornithine + H2O <=> Acetate + Ornithine in the cytosol. Acetylornithine deacetylase, reversible (EC 3.5.1.14, 3.5.1.16), encoded by BMQ_RS19455 or BMQ_RS04395.
- Carbamoyl phosphate + Ornithine <=> L-citrulline + H+ + phosphate in the cytosol. ornithine carbamoyltransferase (EC 2.1.3.3), encoded by BMQ_RS03360.
- 2-acetamido-5-oxopentanoate + NADP+ + phosphate <=> N-acetyl-L-gamma-glutamyl phosphate(3-) + H+ + NADPH in the cytosol. N-acetyl-g-glutamyl-phosphate reductase (EC 1.2.1.38), encoded by BMQ_RS03330.
- L-arginine + H2O => Ornithine + Urea in the cytosol. Arginase (EC 3.5.3.1), encoded by BMQ_RS18800 or BMQ_RS00955.
- L-Glutamate 5-semialdehyde => 1-Pyrroline-5-carboxylate + H2O + H+ in the cytosol. L-Glutamate 5-Semialdehyde Dehydratase (Spontaneous), no gene assigned.
- S-Adenosylmethioninamine + Putrescine => 5-Methylthioadenosine + H+ + Spermidine in the cytosol. Spermidine Synthase (EC 2.5.1.16), encoded by BMQ_RS03865 or BMQ_RS25135 or BMQ_RS14055.

Genes: BMQ_RS03335, BMQ_RS19455, BMQ_RS04395, BMQ_RS03330, BMQ_RS18800, BMQ_RS00955, BMQ_RS03360, BMQ_RS03865, BMQ_RS25135, BMQ_RS14055

Subsystem: Urea cycle